One subsystem of SRR9206125.asm1 (Gibbons-Lab/2021_microbiome_course_data), a genome-scale metabolic model of an organism or community that the file does not name: 4 reactions and 3 genes.
The model file names no subsystems; reactions are grouped by the subsystem or pathway that their identifiers have in BiGG, VMH, KEGG or MetaCyc, so a group may be only a fragment of its pathway.

reaction | equation | compartment | EC | gene rule | PMID
Geranylgeranyltranstransferase | Geranylgeranyl diphosphate + Isopentenyl diphosphate -> All trans Pentaprenyl diphosphate + Diphosphate | cytosol | 2.5.1.81 | k141_18_60 or k141_47_117 | -
Trans pentaprenyltranstransferase | Isopentenyl diphosphate + All trans Pentaprenyl diphosphate -> All trans Hexaprenyl diphosphate + Diphosphate | cytosol | 2.5.1.- | k141_18_60 | -
MECDPDH4E | 2-C-methyl-D-erythritol 2,4-cyclodiphosphate + Reduced ferredoxin + H+ <-> Oxidized ferredoxin + 1-hydroxy-2-methyl-2-(E)-butenyl 4-diphosphate + H2O | cytosol | - | k141_47_126 | -
2C-methyl-D-erythritol 2,4 cyclodiphosphate dehydratase | 2-C-methyl-D-erythritol 2,4-cyclodiphosphate + NADPH -> 1-hydroxy-2-methyl-2-(E)-butenyl 4-diphosphate + H2O + NADP+ | cytosol | - | k141_47_126 | -

Subsystem: Terpenoid backbone biosynthesis